Glycine, serine and threonine metabolism in Odoribacter splanchnicus DSM 20712
Subsystem of . (ModelSEED/MicrobiomeNotebooks), a genome-scale metabolic model of Odoribacter splanchnicus DSM 20712. It holds 24 reactions and 26 genes.
The model file names no subsystems; reactions are grouped by the subsystem or pathway that their identifiers have in BiGG, VMH, KEGG or MetaCyc, so a group may be only a fragment of its pathway.

1. ATP:L-aspartate 4-phosphotransferase, EC 2.7.2.4
   ATP + L-Aspartate <-> ADP + 4-Phospho-L-aspartate  (cytosol)
   Genes: GBBCGM_12705 or GBBCGM_15015 or GBBCGM_18060

2. L-Aspartate-4-semialdehyde:NADP+ oxidoreductase (phosphorylating), EC 1.2.1.11
   NADPH + H+ + 4-Phospho-L-aspartate -> NADP + Phosphate + L-Aspartate4-semialdehyde  (cytosol)
   Genes: GBBCGM_14655

3. L-Homoserine:NAD+ oxidoreductase, EC 1.1.1.3
   NAD + L-Homoserine <-> NADH + H+ + L-Aspartate4-semialdehyde  (cytosol)
   Genes: GBBCGM_15015

4. L-Homoserine:NADP+ oxidoreductase, EC 1.1.1.3
   NADP + L-Homoserine <-> NADPH + H+ + L-Aspartate4-semialdehyde  (cytosol)
   Genes: GBBCGM_15015

5. D-serine ammonia-lyase, EC 4.3.1.18
   D-Serine -> NH3 + Pyruvate  (cytosol)
   Genes: GBBCGM_14480

6. L-Allothreonine acetaldehyde-lyase, EC 4.1.2.48, 4.1.2.49, 4.1.2.5
   L-Allothreonine <-> Glycine + Acetaldehyde  (cytosol)
   Genes: GBBCGM_01430

7. 5,10-Methylenetetrahydrofolate:glycine hydroxymethyltransferase, EC 2.1.2.1
   H2O + Glycine + 5-10-Methylenetetrahydrofolate <-> L-Serine + Tetrahydrofolate  (cytosol)
   Genes: GBBCGM_08260

8. L-serine ammonia-lyase, EC 4.2.1.13, 4.3.1.17, 4.3.1.19
   L-Serine -> NH3 + Pyruvate  (cytosol)
   Genes: GBBCGM_14810 or (GBBCGM_03300 and GBBCGM_03300)

9. L-Serine:glyoxylate aminotransferase, EC 2.6.1.45
   Glyoxalate + L-Serine <-> Glycine + Hydroxypyruvate  (cytosol)
   Genes: GBBCGM_02560

10. glycine:lipoylprotein oxidoreductase (decarboxylating and acceptor-aminomethylating), EC 1.4.4.2
   Glycine + H+ + Lipoylprotein -> CO2 + S-Aminomethyldihydrolipoylprotein  (cytosol)
   Genes: GBBCGM_09855

11. S-aminomethyldihydrolipoylprotein:(6S)-tetrahydrofolate aminomethyltransferase (ammonia-forming), EC 2.1.2.10
   Tetrahydrofolate + S-Aminomethyldihydrolipoylprotein -> NH3 + 5-10-Methylenetetrahydrofolate + Dihydrolipolprotein  (cytosol)
   Genes: GBBCGM_09130 and GBBCGM_09375

12. dihydrolipoylprotein:NAD+ oxidoreductase, EC 1.8.1.4
   NAD + Dihydrolipolprotein <-> NADH + H+ + Lipoylprotein  (cytosol)
   Genes: GBBCGM_11135

13. L-threonine acetaldehyde-lyase (glycine-forming), EC 4.1.2.5
   L-Threonine <-> Glycine + Acetaldehyde  (cytosol)
   Genes: GBBCGM_01430

14. Acetyl-CoA:glycine C-acetyltransferase, EC 2.3.1.29
   Acetyl-CoA + Glycine -> CoA + L-2-Amino-acetoacetate  (cytosol)
   Genes: GBBCGM_16495 or GBBCGM_17745

15. L-Threonine:NAD+ oxidoreductase, EC 1.1.1.103
   NAD + L-Threonine <-> NADH + H+ + L-2-Amino-acetoacetate  (cytosol)
   Genes: GBBCGM_15155

16. L-serine hydro-lyase [adding 1-C-(indol-3-yl)glycerol 3-phosphate; L-tryptophan and glyceraldehyde-3-phosphate-forming], EC 4.2.1.20
   L-Serine + Indoleglycerol phosphate -> H2O + L-Tryptophan + Glyceraldehyde3-phosphate  (cytosol)
   Genes: GBBCGM_03960 and GBBCGM_04190

17. choline dehydrogenase, EC 1.1.1.1
   NAD + Choline <-> NADH + H+ + Betaine aldehyde  (cytosol)
   Genes: GBBCGM_03320 or GBBCGM_13640

18. 3-Phosphoserine:2-oxoglutarate aminotransferase, EC 2.6.1.52
   2-Oxoglutarate + phosphoserine <-> L-Glutamate + 3-Phosphonooxypyruvate  (cytosol)
   Genes: GBBCGM_09125

19. 3-Phospho-D-glycerate:NAD+ 2-oxidoreductase, EC 1.1.1.95
   NAD + 3-Phosphoglycerate <-> NADH + H+ + 3-Phosphonooxypyruvate  (cytosol)
   Genes: GBBCGM_07200 or GBBCGM_09120 or GBBCGM_16970

20. ATP:L-homoserine O-phosphotransferase, EC 2.7.1.39
   ATP + L-Homoserine -> O-Phospho-L-homoserine + ADP + H+  (cytosol)

21. O-phospho-L-homoserine phosphate-lyase (adding water;L-threonine-forming), EC 4.2.3.1, 4.2.99.2
   H2O + O-Phospho-L-homoserine -> Phosphate + L-Threonine  (cytosol)

22. L-threonine ammonia-lyase (2-oxobutanoate-forming), EC 4.3.1.19
   L-Threonine -> NH3 + 2-Oxobutyrate  (cytosol)
   Genes: GBBCGM_14810

23. ATP:(R)-glycerate 3-phosphotransferase, EC 2.7.1.31
   ATP + Glycerate -> ADP + H+ + 3-Phosphoglycerate  (cytosol)
   Genes: GBBCGM_02330

24. D-Glycerate-3-phosphate phosphohydrolase, EC 3.1.3.38
   H2O + 3-Phosphoglycerate -> Phosphate + Glycerate  (cytosol)

Genes: GBBCGM_14810, GBBCGM_03300, GBBCGM_11135, GBBCGM_12705, GBBCGM_15015, GBBCGM_18060, GBBCGM_02330, GBBCGM_08260, GBBCGM_14655, GBBCGM_02560, GBBCGM_09855, GBBCGM_07200, GBBCGM_09120, GBBCGM_16970, GBBCGM_09130, GBBCGM_09375, GBBCGM_15155, GBBCGM_14480, GBBCGM_01430, GBBCGM_03320, GBBCGM_13640, GBBCGM_03960, GBBCGM_04190, GBBCGM_16495, GBBCGM_17745, GBBCGM_09125